bin_15_metaspades (gzampieri/coco_paper): Energy Metabolism
Organism: an organism or community that the file does not name
10 reactions and 12 genes.
The model file names no subsystems; reactions are grouped by the subsystem or pathway that their identifiers have in BiGG, VMH, KEGG or MetaCyc, so a group may be only a fragment of its pathway.

- FADH2 + Menaquinone 8 → FAD + Menaquinol 8 in the cytosol. Menaquinone:FAD oxidoreductase, encoded by bin_15_metaspades__1_230 or (bin_15_metaspades__1_230 and bin_15_metaspades__23_8) or (bin_15_metaspades__1_230 and bin_15_metaspades__23_8 and bin_15_metaspades__23_9).
- 2 Fe3+ [extracellular space] + Ubiquinol [cytosol] → 2 Fe2+ [extracellular space] + 2 H+ [extracellular space] + Ubiquinone [cytosol]. Quinon:iron(III) oxidoreductase, no gene assigned.
- 2 Flavodoxin reduced + H+ + NADH + 2 NADP+ ⇌ 2 Flavodoxin semi oxidized + NAD+ + 2 NADPH in the cytosol. Flavodoxin : nadp reductase, encoded by bin_15_metaspades__13_12.
- 3 H+ [cytosol] + NADH [cytosol] + Ubiquinone [cytosol] → NAD+ [cytosol] + 2 H+ [extracellular space] + Ubiquinol [cytosol]. NADH dehydrogenase, encoded by bin_15_metaspades__10_39 or bin_15_metaspades__4_132 or bin_15_metaspades__4_133.
- H+ + NADH + 2 NADP+ + Ferredoxin (reduced form 4:2) → NAD+ + 2 NADPH + Ferredoxin (oxidized form 4:2) in the cytosol. Ferredoxin : nadp reductase, encoded by bin_15_metaspades__13_12.
- 2 H2 + NADP+ + Ferredoxin (oxidized form 4:2) ⇌ 3 H+ + NADPH + Ferredoxin (reduced form 4:2) in the cytosol. Ferredoxin NADPH linked hydrogenase, encoded by bin_15_metaspades__4_134 or (bin_15_metaspades__10_39 and bin_15_metaspades__10_40 and bin_15_metaspades__10_41).
- 3 H+ + NADH + Ferredoxin (reduced form 4:2) → 2 H2 + NAD+ + Ferredoxin (oxidized form 4:2) in the cytosol. Ferredoxin NADH linked hydrogenase, encoded by bin_15_metaspades__4_134 or (bin_15_metaspades__10_39 and bin_15_metaspades__10_40 and bin_15_metaspades__10_41) or (bin_15_metaspades__13_12 and bin_15_metaspades__4_133 and bin_15_metaspades__4_134).
- FADH2 + 2 NAD+ + Ferredoxin (reduced form 4:2) ⇌ FAD + 2 NADH + Ferredoxin (oxidized form 4:2) in the cytosol. NAD:FAD oxidoreductase, encoded by bin_15_metaspades__23_8 or (bin_15_metaspades__23_8 and bin_15_metaspades__23_9).
- NADH + 2 Rubredoxin oxidized → H+ + NAD+ + 2 Rubredoxin reduced in the cytosol. Rubredoxin oxidoreductase, encoded by bin_15_metaspades__8_17 or (bin_15_metaspades__14_2 and bin_15_metaspades__8_17).
- 4 H+ + O2 + 4 Rubredoxin reduced → 2 H2O + 4 Rubredoxin oxidized in the cytosol. Rubredoxin oxygen reductase, encoded by bin_15_metaspades__14_2.

Genes: bin_15_metaspades__1_230, bin_15_metaspades__23_8, bin_15_metaspades__23_9, bin_15_metaspades__13_12, bin_15_metaspades__4_134, bin_15_metaspades__10_39, bin_15_metaspades__10_40, bin_15_metaspades__10_41, bin_15_metaspades__4_133, bin_15_metaspades__4_132, bin_15_metaspades__8_17, bin_15_metaspades__14_2